SRR9206206.asm1 (Gibbons-Lab/2021_microbiome_course_data): Glyoxylate and dicarboxylate metabolism
Organism: an organism or community that the file does not name
3 reactions and 5 genes.
The model file names no subsystems; reactions are grouped by the subsystem or pathway that their identifiers have in BiGG, VMH, KEGG or MetaCyc, so a group may be only a fragment of its pathway.

1. 2-dehydro-3-deoxy-phosphogluconate aldolase (DDPGA), EC 4.1.3.16, 4.1.3.42
   4 Hydroxy 2 oxoglutarate ⇌ Glyoxylate + Pyruvate  (cytosol)
   Genes: k141_1807_38

2. Glyoxylate oxidase (GLXO1)
   Glyoxylate + H2O + NAD+ → 2 H+ + NADH + Oxalate  (cytosol)
   Genes: k141_1203_41

3. (3R)-3-Hydroxybutanoyl-CoA hydro-lyase (HBCHLR), EC 4.2.1.55
   (R)-3-Hydroxybutyryl-CoA ⇌ Crotonoyl-CoA + H2O  (cytosol)
   Genes: k141_518_57 or k141_615_66 or k141_907_204

Genes: k141_1807_38, k141_1203_41, k141_518_57, k141_615_66, k141_907_204